Path2Models BMID000000142494: Tetracycline biosynthesis
Organism: Neisseria meningitidis serogroup B (strain M01-240355)
1 reaction and 4 genes.
The model assigns no subsystems; reactions are grouped by the KEGG pathway of their KEGG reaction, so a group may be only a fragment of its pathway. Arrows are two-way because the pipeline did not curate directions.

- H(+) + malonyl-CoA(5-) + ADP + phosphate <-> acetyl-CoA(4-) + ATP + bicarbonate in the intracellular. Acetyl-CoA:carbon-dioxide ligase (ADP-forming) (EC 6.4.1.2), encoded by NMBM01240355_0677 or NMBM01240355_1105 or NMBM01240355_1791 or NMBM01240355_1792. KEGG R00742.

Genes: NMBM01240355_0677, NMBM01240355_1105, NMBM01240355_1791, NMBM01240355_1792